Cardiolipin Biosynthesis CL(i-12:0/i-20:0/i-15:0/a-13:0)[rac] (SMP0579645, PW614913)

Organism: Bos taurus
Category: Metabolite Pathway / Metabolic
Propagated by homology from SMP0479101

Reactions among these elements
1. Dihydroxyacetone phosphate + NADH => Glycerol 3-phosphate + NAD; catalysed by Glycerol-3-phosphate dehydrogenase [NAD(+)], cytoplasmic (GPD1)
2. Isododecanoyl-CoA + Glycerol 3-phosphate => Coenzyme A + LysoPA(i-12:0/0:0); catalysed by Glycerol-3-phosphate acyltransferase
3. LysoPA(i-12:0/0:0) + Isoeicosanoyl-CoA => PA(i-12:0/i-20:0) + Coenzyme A; catalysed by 1-Acyl-sn-glycerol-3-phosphate acyltransferase epsilon
4. Cytidine triphosphate + PA(i-12:0/i-20:0) => Pyrophosphate + CDP-DG(i-12:0/i-20:0); catalysed by Phosphatidate cytidylyltransferase 2
5. CDP-DG(i-12:0/i-20:0) + Glycerol 3-phosphate => PGP(i-12:0/i-20:0) + Cytidine monophosphate; catalysed by CDP-diacylglycerol--glycerol-3-phosphate 3-phosphatidyltransferase, mitochondrial

Proteins
Glycerol-3-phosphate dehydrogenase [NAD(+)], cytoplasmic (GPD1, Q5EA88); Glycerol-3-phosphate dehydrogenase [NAD(+)], cytoplasmic (GPD1, Q2HJE6); Phosphatidate cytidylyltransferase 2 (CDS2, A0JNC1); CDP-diacylglycerol--glycerol-3-phosphate 3-phosphatidyltransferase, mitochondrial (PGS1, Q2KJ28); Glycerol-3-phosphate acyltransferase; 1-Acyl-sn-glycerol-3-phosphate acyltransferase epsilon; Phosphatidylglycerophosphatase and protein-tyrosine phosphatase 1; Cardiolipin synthase

Genes in the diagram
GPAM, AGPAT4, PTPMT1, CRLS1

Metabolites
CDP-DG(i-12:0/i-20:0); CDP-DG(i-15:0/a-13:0); Coenzyme A; Cytidine monophosphate; Cytidine triphosphate; Dihydroxyacetone phosphate; Glycerol 3-phosphate; Hydrogen Ion; Isododecanoyl-CoA; Isoeicosanoyl-CoA; LysoPA(i-12:0/0:0); NAD; NADH; PA(i-12:0/i-20:0); PG(16:0/16:0); PGP(i-12:0/i-20:0); Phosphate; Pyrophosphate; Water

Description
Cardiolipin (CL) is an important component of the inner mitochondrial membrane where it constitutes about 20% of the total lipid composition. It is essential for the optimal function of numerous enzymes that are involved in mitochondrial energy metabolism (Wikipedia). Cardiolipin biosynthesis occurs mainly in the mitochondria, but there also exists an alternative synthesis route for CDP-diacylglycerol that takes place in the endoplasmic reticulum. This second route may supplement this pathway. All membrane-localized enzymes are coloured dark green in the image. First, dihydroxyacetone phosphate (or glycerone phosphate) from glycolysis is used by the cytosolic enzyme glycerol-3-phosphate dehydrogenase [NAD(+)] to synthesize sn-glycerol 3-phosphate. Second, the mitochondrial outer membrane enzyme glycerol-3-phosphate acyltransferase esterifies an acyl-group to the sn-1 position of sn-glycerol 3-phosphate to form 1-acyl-sn-glycerol 3-phosphate (lysophosphatidic acid or LPA). Third, the enzyme 1-acyl-sn-glycerol-3-phosphate acyltransferase converts LPA into phosphatidic acid (PA or 1,2-diacyl-sn-glycerol 3-phosphate) by esterifying an acyl-group to the sn-2 position of the glycerol backbone. PA is then transferred to the inner mitochondrial membrane to continue cardiolipin synthesis. Fourth, magnesium-dependent phosphatidate cytidylyltransferase catalyzes the conversion of PA into CDP-diacylglycerol. Fifth, CDP-diacylglycerol--glycerol-3-phosphate 3-phosphatidyltransferase synthesizes phosphatidylglycerophosphate (PGP). Sixth, phosphatidylglycerophosphatase and protein-tyrosine phosphatase dephosphorylates PGP to form phosphatidylglycerol (PG). Last, cardiolipin synthase catalyzes the synthesis of cardiolipin by transferring a phosphatidyl group from a second CDP-diacylglycerol to PG. It requires a divalent metal cation cofactor.

References
PMID 16305752, PMID 16276094, PMID 19393038